Cardiolipin Biosynthesis CL(a-13:0/i-15:0/16:0/i-20:0) (SMP0562695)

Organism: Bos taurus
Category: Metabolite Pathway / Metabolic
Propagated by homology from SMP0395999

Reactions among these elements:
1. Dihydroxyacetone phosphate + NADH => Glycerol 3-phosphate + NAD; enzyme: Glycerol-3-phosphate dehydrogenase [NAD(+)], cytoplasmic (GPD1)
2. Anteisotridecanoyl-CoA + Glycerol 3-phosphate => Coenzyme A + LysoPA(a-13:0/0:0); enzyme: Glycerol-3-phosphate acyltransferase
3. LysoPA(a-13:0/0:0) + Isopentadecanoyl-CoA => PA(a-13:0/i-15:0) + Coenzyme A; enzyme: 1-Acyl-sn-glycerol-3-phosphate acyltransferase epsilon
4. Cytidine triphosphate + PA(a-13:0/i-15:0) => Pyrophosphate + CDP-DG(a-13:0/i-15:0); enzyme: Phosphatidate cytidylyltransferase 2
5. CDP-DG(a-13:0/i-15:0) + Glycerol 3-phosphate => PGP(a-13:0/i-15:0) + Cytidine monophosphate; enzyme: CDP-diacylglycerol--glycerol-3-phosphate 3-phosphatidyltransferase, mitochondrial

Proteins:
Glycerol-3-phosphate dehydrogenase [NAD(+)], cytoplasmic (GPD1, Q5EA88); Glycerol-3-phosphate dehydrogenase [NAD(+)], cytoplasmic (GPD1, Q2HJE6); Phosphatidate cytidylyltransferase 2 (CDS2, A0JNC1); CDP-diacylglycerol--glycerol-3-phosphate 3-phosphatidyltransferase, mitochondrial (PGS1, Q2KJ28); Glycerol-3-phosphate acyltransferase; 1-Acyl-sn-glycerol-3-phosphate acyltransferase epsilon; Phosphatidylglycerophosphatase and protein-tyrosine phosphatase 1; Cardiolipin synthase

Genes in the diagram:
GPAM, AGPAT4, PTPMT1, CRLS1

Metabolites:
Anteisotridecanoyl-CoA; CDP-DG(a-13:0/i-15:0); Coenzyme A; Cytidine monophosphate; Cytidine triphosphate; Dihydroxyacetone phosphate; Glycerol 3-phosphate; Hydrogen Ion; Isopentadecanoyl-CoA; LysoPA(a-13:0/0:0); NAD; NADH; PA(a-13:0/i-15:0); PG(16:0/16:0); PGP(a-13:0/i-15:0); Phosphate; Pyrophosphate; Water

Description:
Cardiolipin (CL) is an important component of the inner mitochondrial membrane where it constitutes about 20% of the total lipid composition. It is essential for the optimal function of numerous enzymes that are involved in mitochondrial energy metabolism (Wikipedia). Cardiolipin biosynthesis occurs mainly in the mitochondria, but there also exists an alternative synthesis route for CDP-diacylglycerol that takes place in the endoplasmic reticulum. This second route may supplement this pathway. All membrane-localized enzymes are coloured dark green in the image. First, dihydroxyacetone phosphate (or glycerone phosphate) from glycolysis is used by the cytosolic enzyme glycerol-3-phosphate dehydrogenase [NAD(+)] to synthesize sn-glycerol 3-phosphate. Second, the mitochondrial outer membrane enzyme glycerol-3-phosphate acyltransferase esterifies an acyl-group to the sn-1 position of sn-glycerol 3-phosphate to form 1-acyl-sn-glycerol 3-phosphate (lysophosphatidic acid or LPA). Third, the enzyme 1-acyl-sn-glycerol-3-phosphate acyltransferase converts LPA into phosphatidic acid (PA or 1,2-diacyl-sn-glycerol 3-phosphate) by esterifying an acyl-group to the sn-2 position of the glycerol backbone. PA is then transferred to the inner mitochondrial membrane to continue cardiolipin synthesis. Fourth, magnesium-dependent phosphatidate cytidylyltransferase catalyzes the conversion of PA into CDP-diacylglycerol. Fifth, CDP-diacylglycerol--glycerol-3-phosphate 3-phosphatidyltransferase synthesizes phosphatidylglycerophosphate (PGP). Sixth, phosphatidylglycerophosphatase and protein-tyrosine phosphatase dephosphorylates PGP to form phosphatidylglycerol (PG). Last, cardiolipin synthase catalyzes the synthesis of cardiolipin by transferring a phosphatidyl group from a second CDP-diacylglycerol to PG. It requires a divalent metal cation cofactor.

References:
PMID 16305752, PMID 16276094, PMID 19393038